A KEGG organism pathway
Organism: Bacillus sp. V3 (Prokaryotes > Bacteria > Bacilli > Bacillus)
The steps and any description are KEGG's general ones. This genome's genes are matched to them by orthology.
Only part of this genome's gene assignments is listed here.

[Reactions]
* Daidzin => Daidzein. Daidzin + H2O <=> Daidzein + beta-D-Glucose (R13051, EC 3.2.1.21). Catalysed by beta-glucosidase: bglX (I7V34_00140).
* Genistin => Genistein. Genistin + H2O <=> Genistein + beta-D-Glucose (R13052, EC 3.2.1.21). Catalysed by beta-glucosidase: bglX.
* Isoquercitrin => Quercetin. Isoquercitrin + H2O <=> Quercetin + beta-D-Glucose (R13065, EC 3.2.1.21). Catalysed by beta-glucosidase: bglX.
* Naringenin 7-O-beta-D-glucoside => Naringenin. Naringenin 7-O-beta-D-glucoside + H2O <=> Naringenin + beta-D-Glucose (R13081, EC 3.2.1.21). Catalysed by beta-glucosidase: bglX.

Name of this pathway: Degradation of flavonoids - Bacillus sp. V3
KEGG pathway bacv00946
Class: Metabolism > Biosynthesis of other secondary metabolites
